Pentose phosphate pathway in Staphylococcus aureus 3957
Subsystem of AGORA2 Staphylococcus aureus 3957, a genome-scale metabolic model of Staphylococcus aureus 3957, version 2.01. It holds 20 reactions and 20 genes.

- ATP + 2-deoxy-D-ribose => 2-deoxy-D-ribose 5-phosphate(2-) + ADP + H+ in the cytosol. Deoxyribokinase (EC 2.7.1.15), encoded by G348_RS0112930. Rhea 30874; KEGG R02750; MetaNetX MNXR97781.
- 2-deoxy-D-ribose 5-phosphate(2-) <=> Acetaldehyde + Glyceraldehyde 3-phosphate in the cytosol. 2-Deoxy-D-ribose-5-phosphate acetaldehyde-lyase (EC 4.1.2.4), encoded by G348_RS0102035 or G348_RS0114615 or G348_RS0112265. MetaNetX MNXR50871.
- Glyceraldehyde 3-phosphate + Sedoheptulose 7-phosphate <=> D-Erythrose 4-phosphate + D-Fructose 6-phosphate in the cytosol. Transaldolase (EC 2.2.1.2), encoded by 1278071.4.784_41.peg. KEGG R01827; MetaNetX MNXR104715.
- Sedoheptulose 1,7-bisphosphate <=> Dihydroxyacetone phosphate + D-Erythrose 4-phosphate in the cytosol. Sedoheptulose 1,7-bisphosphate D-glyceraldehyde-3-phosphate-lyase (EC 4.1.2.13), encoded by G348_RS0101960 or G348_RS0105845. MetaNetX MNXR2186.
- D-Erythrose 4-phosphate + D-xylulose 5-phosphate(2-) <=> D-Fructose 6-phosphate + Glyceraldehyde 3-phosphate in the cytosol. Transketolase (EC 2.2.1.1), encoded by 1278071.4.1971_42.peg. KEGG R01830; MetaNetX MNXR104869.
- alpha-D-Ribose 5-phosphate + D-xylulose 5-phosphate(2-) <=> Glyceraldehyde 3-phosphate + Sedoheptulose 7-phosphate in the cytosol. Transketolase (EC 2.2.1.1), encoded by 1278071.4.1971_42.peg. MetaNetX MNXR104868.
- ATP + Sedoheptulose 7-phosphate => ADP + H+ + Sedoheptulose 1,7-bisphosphate in the cytosol. ATPSedoheptulose 7-phosphate 1-phosphotransferase (EC 2.7.1.11), encoded by G348_RS0102305. MetaNetX MNXR4174.
- 2-Deoxy-D-ribose 1-phosphate <=> 2-deoxy-D-ribose 5-phosphate(2-) in the cytosol. 2-Deoxy-D-Ribose 1-Phosphate 1, 5-Phosphomutase Ec:5.4.2.7, encoded by G348_RS0112270. MetaNetX MNXR4396.
- D-Glucose 6-phosphate + NADP+ => 6-phospho-D-glucono-1,5-lactone + H+ + NADPH in the cytosol. glucose 6-phosphate dehydrogenase, encoded by G348_RS0103290.
- 6-phospho-D-glucono-1,5-lactone + H2O => 6-Phospho-D-gluconate + H+ in the cytosol. 6-Phosphogluconolactonase (EC 3.1.1.31), encoded by 1278071.4.662_32.peg. Rhea 12559; KEGG R02035; MetaNetX MNXR102539.
- 6-Phospho-D-gluconate + NADP+ => CO2 + NADPH + D-ribulose 5-phosphate(2-) in the cytosol. Phosphogluconate Dehydrogenase (EC 1.1.1.351, 1.1.1.44), encoded by 1278071.4.588_18.peg. Rhea 10119; KEGG R01528; MetaNetX MNXR100389.
- D-ribulose 5-phosphate(2-) <=> D-xylulose 5-phosphate(2-) in the cytosol. Ribulose 5-Phosphate 3-Epimerase (EC 5.1.3.1), encoded by G348_RS0109805. KEGG R01529; MetaNetX MNXR104083.
- alpha-D-Ribose 5-phosphate <=> D-ribulose 5-phosphate(2-) in the cytosol. Ribose-5-Phosphate Isomerase (EC 5.3.1.6), encoded by G348_RS0104595. MetaNetX MNXR104084.
- ATP + D-gluconate => 6-Phospho-D-gluconate + ADP + H+ in the cytosol. gluconokinase (EC 2.7.1.12), encoded by G348_RS0106385. Rhea 19436; KEGG R01737; MetaNetX MNXR100390.
- alpha-D-Ribose 1-phosphate <=> alpha-D-Ribose 5-phosphate in the cytosol. Phosphopentomutase (EC 5.4.2.-, 5.4.2.2, 5.4.2.7), encoded by G348_RS0112270. MetaNetX MNXR103115.
- ATP + alpha-D-Ribose 5-phosphate <=> AMP + H+ + 5-Phospho-alpha-D-ribose 1-diphosphate in the cytosol. Phosphoribosylpyrophosphate Synthetase (EC 2.7.6.1), encoded by G348_RS0100115. MetaNetX MNXR103215.
- ATP + D-ribose => ADP + H+ + alpha-D-Ribose 5-phosphate in the cytosol. Ribokinase (EC 2.7.1.15), encoded by G348_RS0112930. MetaNetX MNXR103431.
- ATP + D-ribulose => ADP + H+ + D-ribulose 5-phosphate(2-) in the cytosol. D-Ribulokinase (EC 2.7.1.47), encoded by G348_RS0106620.
- ATP + L-Ribulose => ADP + H+ + L-Ribulose 5-phosphate in the cytosol. L-ribulokinase (L-ribulose) (EC 2.7.1.16), encoded by G348_RS0106620. MetaNetX MNXR5448.
- NAD+ + xylitol <=> H+ + NADH + D-xylulose in the cytosol. Xylitol Dehydrogenase (D-Xyulose-Forming) (EC 1.1.1.9), encoded by G348_RS0112855 or G348_RS0112835. MetaNetX MNXR84426.

Genes: G348_RS0112930, G348_RS0102035, G348_RS0114615, G348_RS0112265, G348_RS0101960, G348_RS0105845, G348_RS0103290, 1278071.4.588_18.peg, G348_RS0106385, G348_RS0102305, 1278071.4.662_32.peg, G348_RS0112270, G348_RS0100115, G348_RS0106620, G348_RS0109805, G348_RS0104595, 1278071.4.784_41.peg, 1278071.4.1971_42.peg, G348_RS0112855, G348_RS0112835